Cardiolipin Biosynthesis CL(a-13:0/a-13:0/i-15:0/i-17:0)[rac] (SMP0541658)

Organism: Bos taurus
Category: Metabolite Pathway / Metabolic
Propagated by homology from SMP0356329

Summary
Cardiolipin (CL) is an important component of the inner mitochondrial membrane where it constitutes about 20% of the total lipid composition. It is essential for the optimal function of numerous enzymes that are involved in mitochondrial energy metabolism (Wikipedia). Cardiolipin biosynthesis occurs mainly in the mitochondria, but there also exists an alternative synthesis route for CDP-diacylglycerol that takes place in the endoplasmic reticulum. This second route may supplement this pathway. All membrane-localized enzymes are coloured dark green in the image. First, dihydroxyacetone phosphate (or glycerone phosphate) from glycolysis is used by the cytosolic enzyme glycerol-3-phosphate dehydrogenase [NAD(+)] to synthesize sn-glycerol 3-phosphate. Second, the mitochondrial outer membrane enzyme glycerol-3-phosphate acyltransferase esterifies an acyl-group to the sn-1 position of sn-glycerol 3-phosphate to form 1-acyl-sn-glycerol 3-phosphate (lysophosphatidic acid or LPA). Third, the enzyme 1-acyl-sn-glycerol-3-phosphate acyltransferase converts LPA into phosphatidic acid (PA or 1,2-diacyl-sn-glycerol 3-phosphate) by esterifying an acyl-group to the sn-2 position of the glycerol backbone. PA is then transferred to the inner mitochondrial membrane to continue cardiolipin synthesis. Fourth, magnesium-dependent phosphatidate cytidylyltransferase catalyzes the conversion of PA into CDP-diacylglycerol. Fifth, CDP-diacylglycerol--glycerol-3-phosphate 3-phosphatidyltransferase synthesizes phosphatidylglycerophosphate (PGP). Sixth, phosphatidylglycerophosphatase and protein-tyrosine phosphatase dephosphorylates PGP to form phosphatidylglycerol (PG). Last, cardiolipin synthase catalyzes the synthesis of cardiolipin by transferring a phosphatidyl group from a second CDP-diacylglycerol to PG. It requires a divalent metal cation cofactor.

Reactions among these elements
1. Dihydroxyacetone phosphate + NADH => Glycerol 3-phosphate + NAD; catalysed by Glycerol-3-phosphate dehydrogenase [NAD(+)], cytoplasmic (GPD1)
2. Anteisotridecanoyl-CoA + Glycerol 3-phosphate => Coenzyme A + LysoPA(a-13:0/0:0); catalysed by Glycerol-3-phosphate acyltransferase
3. LysoPA(a-13:0/0:0) + Anteisotridecanoyl-CoA => PA(a-13:0/a-13:0) + Coenzyme A; catalysed by 1-Acyl-sn-glycerol-3-phosphate acyltransferase epsilon
4. Cytidine triphosphate + PA(a-13:0/a-13:0) => Pyrophosphate + CDP-DG(a-13:0/a-13:0); catalysed by Phosphatidate cytidylyltransferase 2
5. CDP-DG(a-13:0/a-13:0) + Glycerol 3-phosphate => PGP(a-13:0/a-13:0) + Cytidine monophosphate; catalysed by CDP-diacylglycerol--glycerol-3-phosphate 3-phosphatidyltransferase, mitochondrial

Proteins
Glycerol-3-phosphate dehydrogenase [NAD(+)], cytoplasmic (GPD1, Q5EA88); Glycerol-3-phosphate dehydrogenase [NAD(+)], cytoplasmic (GPD1, Q2HJE6); Phosphatidate cytidylyltransferase 2 (CDS2, A0JNC1); CDP-diacylglycerol--glycerol-3-phosphate 3-phosphatidyltransferase, mitochondrial (PGS1, Q2KJ28); Glycerol-3-phosphate acyltransferase; 1-Acyl-sn-glycerol-3-phosphate acyltransferase epsilon; Phosphatidylglycerophosphatase and protein-tyrosine phosphatase 1; Cardiolipin synthase

Genes in the diagram
GPAM, AGPAT4, PTPMT1, CRLS1

Metabolites
Anteisotridecanoyl-CoA; CDP-DG(a-13:0/a-13:0); CDP-DG(i-15:0/i-17:0); Coenzyme A; Cytidine monophosphate; Cytidine triphosphate; Dihydroxyacetone phosphate; Glycerol 3-phosphate; Hydrogen Ion; LysoPA(a-13:0/0:0); NAD; NADH; PA(a-13:0/a-13:0); PG(16:0/16:0); PGP(a-13:0/a-13:0); Phosphate; Pyrophosphate; Water

References
PMID 16305752, PMID 16276094, PMID 19393038